Generated by homology with MetaCyc database (JunGeng/Microbiota-D3): glycolysis IV (plant cytosol)
Organism: Faecalibacterium prausnitzii
8 reactions and 8 genes.

1. 6-phosphofructokinase;6-phosphofructose kinase, EC 2.7.1.11
   ATP + beta-D-fructofuranose 6-phosphate => ADP + beta-D-fructose 1,6-bisphosphate + H+  (system)
   Genes: WP_005936506.1

2. fructose-bisphosphate aldolase;fructose-1,6-bisphosphate aldolase;D-fructose-1,6-bisphosphate D-glyceraldehyde-3-phosphate-lyase (glycerone-phosphate-forming);fructose bisphosphate aldolase;D-fructose 1,6-bisphosphate aldolase, EC 4.1.2.13
   beta-D-fructose 1,6-bisphosphate <=> glycerone phosphate + D-glyceraldehyde 3-phosphate  (system)
   Genes: WP_005935203.1

3. triose phosphate isomerase;D-glyceraldehyde-3-phosphate aldose-ketose-isomerase;triosephosphate isomerase;triose-phosphate isomerase, EC 5.3.1.1
   D-glyceraldehyde 3-phosphate <=> glycerone phosphate  (system)
   Genes: WP_005931061.1

4. glyceraldehyde-3-phosphate dehydrogenase;NAD-dependent glyceraldehyde-3-phosphate dehydrogenase;NAD+-dependent glyceraldehyde-3-phosphate dehydrogenase;glyceraldehyde 3-phosphate dehydrogenase, EC 1.2.1.12
   D-glyceraldehyde 3-phosphate + NAD+ + phosphate <=> 3-phospho-D-glyceroyl-phosphate + NADH + H+  (system)
   Genes: WP_005931138.1

5. phosphoglycerate kinase;3-phosphoglycerate kinase, EC 2.7.2.3
   ATP + 3-phospho-D-glycerate <=> ADP + 3-phospho-D-glyceroyl-phosphate  (system)
   Genes: WP_005931064.1

6. 2,3-bisphosphoglycerate-independent phosphoglycerate mutase;2,3-bisphosphoglycerate-dependent phosphoglycerate mutase;cofactor-independent phosphoglycerate mutase, EC 5.4.2.12
   2-phospho-D-glycerate <=> 3-phospho-D-glycerate  (system)
   Genes: WP_005931058.1

7. enolase;phosphoglycerate enolase;phosphopyruvate hydratase, EC 4.2.1.11
   2-phospho-D-glycerate <=> phosphoenolpyruvate + H2O  (system)
   Genes: WP_005931378.1

8. pyruvate kinase, EC 2.7.1.40
   ADP + phosphoenolpyruvate + H+ => ATP + pyruvate  (system)
   Genes: WP_005931050.1

Genes: WP_005931138.1, WP_005935203.1, WP_005936506.1, WP_005931058.1, WP_005931378.1, WP_005931061.1, WP_005931064.1, WP_005931050.1